One subsystem of iPfu, Genome-scale metabolic model of Pyrococcus furiosus Strain DSM 3638 (zhanglab/GEM-iPfu), a genome-scale metabolic model of an organism or community that the file does not name: 10 reactions and 5 genes.

reaction | equation | compartment | EC | gene rule | PMID
Pyruvoyl-dependent arginine decarboxylase (ArgDC) | L-Arginine (Arg-L) => CO2 + Agmatine | cytosol | 4.1.1.19 | PF1623 | 18702616
Agmatine amidinohydrolase (Agmatinase) | H2O + Agmatine => Urea + Putrescine | cytosol | 3.5.3.11 | PF1957 | -
S-adenosylmethioninamine:putrescine 3-aminopropyltransferase, Spermidine synthase (Spsyn) | Putrescine + S-Adenosylmethioninamine => Proton (H+) + 5-Methylthioadenosine + Spermidine | cytosol | 2.5.1.16 | PF0127 | 11297011
Pyruvoyl-dependent S-adenosylmethionine decarboxylase proenzyme (AMDC) | S-Adenosyl-L-methionine (SAM) + Proton (H+) => CO2 + S-Adenosylmethioninamine | cytosol | 4.1.1.50 | PF1930 | 11297011
S-adenosylmethioninamine:spermidine 3-aminopropyltransferase, Spermidine synthase (Spsyn) | Spermidine + S-Adenosylmethioninamine => Proton (H+) + 5-Methylthioadenosine + Spermine | cytosol | 2.5.1.22 | PF0127 | 24610711
S-adenosyl 3-(methylthio)propylamine:agmatine 3-aminopropyl transferase (ACAPT) | Agmatine + S-Adenosylmethioninamine => Proton (H+) + 5-Methylthioadenosine + N1-(3-Aminopropyl)agmatine | cytosol | 2.5.1.104 | PF0127 | 17545282, 24610711
N1-aminopropylagmatine amidinohydrolase, Agmatinase | H2O + N1-(3-Aminopropyl)agmatine => Urea + Spermidine | cytosol | 3.5.3.24 | PF1957 | 24610711
S-adenosyl 3-(methylthio)propylamine:spermidine 3-aminopropyltransferase (N4-aminopropylspermidine synthesizing) | Spermidine + S-Adenosylmethioninamine => Proton (H+) + 5-Methylthioadenosine + N4-Aminopropylspermidine | cytosol | 2.5.1.128 | PF1111 | 24610711
S-adenosyl 3-(methylthio)propylamine:N4-aminopropylspermidine 3-aminopropyltransferase [N4-bis(aminopropyl)spermidine synthesizing] | S-Adenosylmethioninamine + N4-Aminopropylspermidine => 5-Methylthioadenosine + N4-Bis(aminopropyl)spermidine | cytosol | 2.5.1.128 | PF1111 | 24610711
polyamine biosynthesis | Spermidine <=> Polyamine | cytosol | - | - | 11297011

Subsystem: "Polyamine biosynthesis"